Glycerolipid metabolism in Eggerthella lenta
Subsystem of 84112.3 (emmamglass/Bacterial_Pathogens_GENRE_Database), a genome-scale metabolic model of Eggerthella lenta. It holds 11 reactions and 16 genes.
The model file names no subsystems; reactions are grouped by the subsystem or pathway that their identifiers have in BiGG, VMH, KEGG or MetaCyc, so a group may be only a fragment of its pathway.
Gene identifiers with a prefix, such as dwd:DSCW_26420, appear to be sequence matches in KEGG and can belong to other species.

- Triglyceride + H2O <=> 1,2-Diacyl-sn-glycerol + Fatty acid + H+ in the cytosol. Triacylglycerol acylhydrolase (EC 3.1.1.3), encoded by dwd:DSCW_26420.
- H2O + NAD + D-Glyceraldehyde => NADH + 2 H+ + Glycerate in the cytosol. D-Glyceraldehyde:Nad+ Oxidoreductase (EC 1.2.1.3), encoded by ele:Elen_2479 or ele:Elen_1838.
- UDP-glucose + Glcbeta1->3acyl2Gro <=> Diglucosyl-diacylglycerol + UDP in the cytosol. Diglucosyl diacylglycerol synthase (EC 2.4.1.-, 2.4.1.315), encoded by ele:Elen_1241.
- Phosphatidylglycerol + Diglucosyl-diacylglycerol <=> Glycerophosphoglycoglycerolipid + 1,2-Diacyl-sn-glycerol in the cytosol. Phosphatidylglycerol:Membrane-Derived-Oligosaccharide-D-Glucose Glycerophosphotransferase (EC 2.7.8.20), encoded by pfae:AJGP001_04235 or orn:DV701_17895.
- 1,2-Diacyl-sn-glycerol + UDP-glucose <=> Glcbeta1->3acyl2Gro + UDP in the cytosol. UDPglucose:1,2-diacylglycerol 3-D-glucosyltransferase (EC 2.4.1.157, 2.4.1.336), encoded by ele:Elen_1241 or pcat:Pcatena_07100.
- ATP + 1,2-Diacyl-sn-glycerol <=> 1,2-diacyl-sn-glycerol 3-phosphate + ADP + H+ in the cytosol. ATP:1,2-diacylglycerol 3-phosphotransferase (EC 2.7.1.107), encoded by ele:Elen_1641 or ddt:AAY81_06460 or bana:BARAN1_1060.
- CoA + 2 H+ + 1,2-diacyl-sn-glycerol 3-phosphate <=> 1-Acyl-sn-glycerol 3-phosphate + Acyl-CoA in the cytosol. Acyl-Coa:1-Acyl-Sn-Glycerol-3-Phosphate 2-O-Acyltransferase (EC 2.3.1.51), encoded by ele:Elen_1334.
- Acyl-CoA + H+ + Glycerol-3-phosphate <=> 1-Acyl-sn-glycerol 3-phosphate + CoA in the cytosol. acyl-CoA:sn-glycerol-3-phosphate 1-O-acyltransferase (EC 2.3.1.15), encoded by ele:Elen_1365 or ele:Elen_1338.
- H2O + 1,2-Diacyl-sn-glycerol <=> Glyceride + Carboxylic acid + H+ in the cytosol. Diacylglycerol Acylhydrolase (EC 3.1.1.3, 3.1.1.79), encoded by dwd:DSCW_26420.
- H2O + Glyceride <=> Carboxylic acid + H+ + Glycerol in the cytosol. Monoacylglycerol Acylhydrolase (EC 3.1.1.23, 3.1.1.79), encoded by sdo:SD1155_03255 or nsr:NS506_03134.
- ATP + Glycerol <=> ADP + H+ + Glycerol-3-phosphate in the cytosol. ATP:glycerol 3-phosphotransferase (EC 2.7.1.30), encoded by eyy:EGYY_21100.

Genes: ele:Elen_1241, pcat:Pcatena_07100, ele:Elen_1641, ddt:AAY81_06460, bana:BARAN1_1060, dwd:DSCW_26420, pfae:AJGP001_04235, orn:DV701_17895, ele:Elen_1365, ele:Elen_1338, eyy:EGYY_21100, ele:Elen_1334, ele:Elen_2479, ele:Elen_1838, sdo:SD1155_03255, nsr:NS506_03134